N10-formyl-tetrahydrofolate biosynthesis in Parasutterella excrementihominis YIT 11859
Subsystem of Generated by homology with MetaCyc database (JunGeng/Microbiota-D3), a genome-scale metabolic model of Parasutterella excrementihominis YIT 11859. It holds 6 reactions and 6 genes.

reaction | equation | compartment | EC | gene rule | PMID
serine hydroxymethyltransferase;5,10-methylenetetrahydrofolate:glycine hydroxymethyltransferase | L-serine + H4PteGlun ⇌ glycine + (-)CH2H4folate + H2O | system | 2.1.2.1 | glyA [WP_040603625.1] | -
5,10-methylenetetrahydrofolate reductase;methylene tetrahydrofolate reductase | (-)CH2H4folate + NADH + H+ → 5-METHYL-THF-GLU-N + NAD+ | system | 1.5.1.20 | HMPREF9439_RS00625 [WP_008811742.1] | -
dTMP synthase;thymidylate synthase;5,10-methylenetetrahydrofolate:dUMP C-methyltransferase | dUMP + (-)CH2H4folate → DIHYDROFOLATE-GLU-N + dTMP | system | 2.1.1.45 | thyA [WP_008863584.1] | -
dihydrofolate reductase | DIHYDROFOLATE-GLU-N + NADPH + H+ → NADP+ + H4PteGlun | system | 1.5.1.3 | HMPREF9439_RS02515 [WP_008811335.1] | -
NADP-dependent methylene tetrahydrofolate dehydrogenase;NADP+-dependent methylenetetrahydrofolate dehydrogenase;NADP-dependent methylenetetrahydrofolate dehydrogenase;5,10-methylenetetrahydrofolate:NADP+ oxidoreductase | (-)CH2H4folate + NADP+ ⇌ 5-10-METHENYL-THF-GLU-N + NADPH | system | 1.5.1.5 | folD [WP_008863265.1] | -
methenyl tetrahydrofolate cyclohydrolase;methenyltetrahydrofolate cyclohydrolase;5,10-methenyltetrahydrofolate 5-hydrolase (decyclizing);5,10-methenyl-tetrahydropteroyl-[gamma-Glu] 5-hydrolase (decyclizing) | 5-10-METHENYL-THF-GLU-N + H2O ⇌ FORMYL-THF-GLU-N + H+ | system | 3.5.4.9 | folD [WP_008863265.1] or HMPREF9439_RS12880 [WP_008863772.1] | -

Genes: glyA, HMPREF9439_RS02515, HMPREF9439_RS00625, thyA, folD, HMPREF9439_RS12880